Methionine and cysteine metabolism in Serratia marcescens Db11
Subsystem of AGORA 1.03 Serratia marcescens Db11, a genome-scale metabolic model of Serratia marcescens Db11. It holds 30 reactions and 35 genes.

- 2-Hydroxy-3-keto-5-methylthiopentenyl-1-phosphate → 2,3-diketo-5-methylthio-1-phosphopentane in the cytosol. 2-Hydroxy-3-keto-5-methylthiopentenyl-1-phosphate isomerase, encoded by g.245248.CDS.827.
- 2,3-diketo-5-methylthio-1-phosphopentane + Water → 1,2-Dihydroxy-5-(methylthio)pent-1-en-3-one + proton + hydrogenphosphate in the cytosol. Acireductone Synthase (Homo Sapiens), encoded by g.245248.CDS.827.
- 1,2-Dihydroxy-5-(methylthio)pent-1-en-3-one + O2 → 2-keto-4-methylthiobutyrate + Formate + proton in the cytosol. Acireductone Dixoygenase 1 (Homo Sapiens), encoded by g.245248.CDS.839.
- L-homoserine + Succinyl-CoA → Coenzyme A + O-Succinyl-L-homoserine in the cytosol. homoserine O-succinyltransferase (EC 2.3.1.46), encoded by 615.1.peg.1888.
- L-cysteine + O-Succinyl-L-homoserine ⇌ L-cystathionine + proton + Succinate in the cytosol. O-succinylhomoserine lyase reversible, encoded by 615.1.peg.3510.
- L-cystathionine + Water → 2-Oxobutanoate + L-cysteine + Ammonium in the cytosol. Cystathionine G-Lyase (EC 4.4.1.1), encoded by g.245248.CDS.295.
- Water + O-Succinyl-L-homoserine ⇌ 2-Oxobutanoate + proton + Ammonium + Succinate in the cytosol. O-succinylhomoserine lyase (elimination), reversible (EC 2.5.1.48, 4.2.99.9, 4.3.1), encoded by g.245248.CDS.3515.
- L-cysteine + Water → Hydrogen sulfide + Ammonium + pyruvate in the cytosol. Cysteine Desulfhydrase (EC 4.4.1.1, 4.4.1.28, 4.4.1.8), encoded by g.245248.CDS.295 or g.245248.CDS.3203.
- O-Acetyl-L-serine + Hydrogen sulfide → acetate + L-cysteine + proton in the cytosol. cysteine synthase (EC 2.5.1.47, 2.5.1.65), encoded by 615.1.peg.2984 or 615.1.peg.2991 or 615.1.peg.5449.
- O-Acetyl-L-serine + Reduced thioredoxin + thiosulfate(2-) ⇌ acetate + L-cysteine + proton + Sulfite + Oxidized thioredoxin in the cytosol. cysteine synthase (Thiosulfate), encoded by 615.1.peg.2984 or 615.1.peg.2991 or 615.1.peg.5449.
- O-Acetyl-L-homoserine + L-cysteine → acetate + L-cystathionine + proton in the cytosol. O-Acetyl-L-homoserine succinate-lyase (adding cysteine) (EC 2.5.1.48), encoded by 615.1.peg.3510.
- L-cystathionine + Water → L-homocysteine + Ammonium + pyruvate in the cytosol. cystathionine b-lyase (EC 4.4.1.8), encoded by 615.1.peg.2209.
- S-Adenosyl-L-homocysteine + Water ⇌ Adenosine + L-homocysteine in the cytosol. Adenosylhomocysteinase, encoded by g.245248.CDS.458 or g.245248.CDS.297.
- L-homocysteine + L-serine → L-cystathionine + Water in the cytosol. Cystathionine Beta-Synthase (EC 4.2.1.22), encoded by 615.1.peg.4789.
- S-Adenosyl-L-methionine + L-homocysteine → S-Adenosyl-L-homocysteine + proton + L-methionine in the cytosol. homocysteine S-methyltransferase (EC 2.1.1, 2.1.1.10), encoded by 615.1.peg.2957.
- 5 Methyltetrahydropteroyltri L glutamate + S-Adenosyl-L-homocysteine + proton ⇌ S-Adenosyl-L-methionine + Tetrahydropteroyltri L glutamate in the cytosol. Methyltransferase, encoded by g.245248.CDS.3391 or g.245248.CDS.4676.
- S-Adenosyl-L-homocysteine + Water ⇌ Adenine + S-Ribosyl-L-homocysteine in the cytosol. S-adenosylhomocysteine nucleosidase reversible (EC 3.2.2.9), encoded by g.245248.CDS.957 and g.245248.CDS.957.
- S-Ribosyl-L-homocysteine → 4,5-dihydroxy-2,3-pentanedione + L-homocysteine in the cytosol. S-ribosylhomocysteine cleavage enzyme (EC 4.4.1.21), encoded by g.245248.CDS.389.
- L-homocysteine + S-Methyl-L-methionine → proton + 2 L-methionine in the cytosol. Homocysteine Methyltransferase (EC 2.1.1.10), encoded by g.245248.CDS.2670.
- ATP + Water + L-methionine → S-Adenosyl-L-methionine + hydrogenphosphate + Diphosphate in the cytosol. Methionine Adenosyltransferase (EC 2.5.1.6), encoded by g.245248.CDS.3922.
- Water + L-methionine → 2-Oxobutanoate + Methanethiol + Ammonium in the cytosol. methionine g lyase (EC 4.4.1.11), encoded by g.245248.CDS.2606.
- 5-Methyltetrahydrofolate + L-homocysteine → proton + L-methionine + 5,6,7,8-Tetrahydrofolate in the cytosol. Methionine Synthase (EC 2.1.1.13), encoded by 615.1.peg.1900.
- 5 Methyltetrahydropteroyltri L glutamate + L-homocysteine → L-methionine + Tetrahydropteroyltri L glutamate in the cytosol. 5 methyltetrahydropteroyltriglutamate homocysteine S methyltransferase, encoded by 615.1.peg.2378 or 615.1.peg.3898.
- 3 Water + Hydrogen sulfide + 3 Nicotinamide adenine dinucleotide phosphate ⇌ 5 proton + 3 Nicotinamide adenine dinucleotide phosphate - reduced + Sulfite in the cytosol. sulfite reductase (NADPH2) (EC 1.8.1.2), encoded by (g.245248.CDS.269 or g.245248.CDS.170) and g.245248.CDS.371.
- Hydrogen sulfide + O-Succinyl-L-homoserine → proton + L-homocysteine + Succinate in the cytosol. O-succinylhomoserine lyase (H2S), irreversible (EC 2.5.1.-, 2.5.1.48), encoded by 615.1.peg.3510.
- 3-Mercaptolactate + Nicotinamide adenine dinucleotide ⇌ proton + 3-mercaptopyruvate + Nicotinamide adenine dinucleotide - reduced in the cytosol. 3-Mercaptolactate:NAD+ Oxidoreductase, encoded by g.245248.CDS.3620.
- hydrogen cyanide + 3-mercaptopyruvate → proton + pyruvate + thiocyanate in the cytosol. 3-Mercaptopyruvate Sulfurtransferase (EC 2.8.1.2), encoded by g.245248.CDS.952.
- Phosphoadenosine phosphosulfate + Reduced thioredoxin → 2 proton + adenosine 3,5-bismonophosphate(4-) + Sulfite + Oxidized thioredoxin in the cytosol. RE3009C, encoded by g.245248.CDS.427 and unknown gene.
- Acetyl-CoA + L-serine → O-Acetyl-L-serine + Coenzyme A in the cytosol. Serine acetyltransferase (EC 2.3.1.30), encoded by 615.1.peg.143 or 615.1.peg.3546.
- L-serine → Ammonium + pyruvate in the cytosol. L-Serine Ammonia-Lyase Ec:4.3.1.17, encoded by (g.245248.CDS.2897 or g.245248.CDS.883) and (g.245248.CDS.883 or g.245248.CDS.2897).

Genes: g.245248.CDS.3391, g.245248.CDS.4676, g.245248.CDS.458, g.245248.CDS.297, g.245248.CDS.957, g.245248.CDS.295, g.245248.CDS.3203, 615.1.peg.2984, 615.1.peg.2991, 615.1.peg.5449, 615.1.peg.2209, 615.1.peg.4789, g.245248.CDS.839, g.245248.CDS.827, 615.1.peg.2957, g.245248.CDS.2670, 615.1.peg.1888, g.245248.CDS.3620, g.245248.CDS.952, g.245248.CDS.3922, 615.1.peg.3510, g.245248.CDS.2606, 615.1.peg.1900, 615.1.peg.2378, 615.1.peg.3898, g.245248.CDS.427, g.245248.CDS.389, 615.1.peg.143, 615.1.peg.3546, g.245248.CDS.3515, g.245248.CDS.269, g.245248.CDS.170, g.245248.CDS.371, g.245248.CDS.2897, g.245248.CDS.883